A KEGG organism pathway
Organism: Helicobacter pylori 83 (Prokaryotes > Bacteria > Campylobacterota > Helicobacter)
Genes are placed on KEGG's reference pathway by orthology. The organism may not use every step.

## Reactions
  UDP-N-acetyl-alpha-D-glucosamine => UDP-N-acetyl-3-(1-carboxyvinyl)-D-glucosamine. Phosphoenolpyruvate + UDP-N-acetyl-alpha-D-glucosamine <=> UDP-N-acetyl-3-(1-carboxyvinyl)-D-glucosamine + Orthophosphate (R00660, EC 2.5.1.7). Catalysed by UDP-N-acetylglucosamine 1-carboxyvinyltransferase: murA (HMPREF0462_0707).
  UDP-N-acetyl-3-(1-carboxyvinyl)-D-glucosamine => UDP-N-acetylmuramate. UDP-N-acetylmuramate + NAD+ <=> UDP-N-acetyl-3-(1-carboxyvinyl)-D-glucosamine + NADH + H+ (R03191, EC 1.3.1.98). Catalysed by UDP-N-acetylmuramate dehydrogenase: murB (HMPREF0462_1397).
  UDP-N-acetylmuramate => UDP-N-acetylmuramoyl-L-alanine. ATP + UDP-N-acetylmuramate + L-Alanine <=> ADP + Orthophosphate + UDP-N-acetylmuramoyl-L-alanine (R03193, EC 6.3.2.8). Catalysed by UDP-N-acetylmuramate--alanine ligase: murC (HMPREF0462_0788).
  UDP-N-acetylmuramoyl-L-alanine => UDP-N-acetylmuramoyl-L-alanyl-D-glutamate. ATP + UDP-N-acetylmuramoyl-L-alanine + D-Glutamate <=> ADP + Orthophosphate + UDP-N-acetylmuramoyl-L-alanyl-D-glutamate (R02783, EC 6.3.2.9). Catalysed by UDP-N-acetylmuramoylalanine--D-glutamate ligase: murD (HMPREF0462_0925).
  UDP-N-acetylmuramoyl-L-alanyl-gamma-D-glutamyl-L-lysine + D-Alanyl-D-alanine => UDPMurNAc(oyl-L-Ala-D-gamma-Glu-L-Lys-D-Ala-D-Ala). ATP + UDP-N-acetylmuramoyl-L-alanyl-gamma-D-glutamyl-L-lysine + D-Alanyl-D-alanine <=> ADP + Orthophosphate + UDPMurNAc(oyl-L-Ala-D-gamma-Glu-L-Lys-D-Ala-D-Ala) (R04573, EC 6.3.2.10). Catalysed by UDP-N-acetylmuramoyl-tripeptide--D-alanyl-D-alanine ligase: HMPREF0462_0670.
  UDPMurNAc(oyl-L-Ala-D-gamma-Glu-L-Lys-D-Ala-D-Ala) + di-trans,poly-cis-Undecaprenyl phosphate => MurAc(oyl-L-Ala-D-gamma-Glu-L-Lys-D-Ala-D-Ala)-diphospho-undecaprenol. UDPMurNAc(oyl-L-Ala-D-gamma-Glu-L-Lys-D-Ala-D-Ala) + di-trans,poly-cis-Undecaprenyl phosphate <=> UMP + MurAc(oyl-L-Ala-D-gamma-Glu-L-Lys-D-Ala-D-Ala)-diphospho-undecaprenol (R05629, EC 2.7.8.13). Catalysed by phospho-N-acetylmuramoyl-pentapeptide-transferase: mraY (HMPREF0462_0926).
  MurAc(oyl-L-Ala-D-gamma-Glu-L-Lys-D-Ala-D-Ala)-diphospho-undecaprenol => Undecaprenyl-diphospho-N-acetylmuramoyl-(N-acetylglucosamine)-L-alanyl-gamma-D-glutamyl-L-lysyl-D-alanyl-D-alanine. MurAc(oyl-L-Ala-D-gamma-Glu-L-Lys-D-Ala-D-Ala)-diphospho-undecaprenol + UDP-N-acetyl-alpha-D-glucosamine <=> Undecaprenyl-diphospho-N-acetylmuramoyl-(N-acetylglucosamine)-L-alanyl-gamma-D-glutamyl-L-lysyl-D-alanyl-D-alanine + UDP (R05662, EC 2.4.1.227). Catalysed by UDP-N-acetylglucosamine--N-acetylmuramyl-(pentapeptide) pyrophosphoryl-undecaprenol N-acetylglucosamine transferase: murG (HMPREF0462_1165).
  UDP-N-acetylmuramoyl-L-alanyl-D-glutamate => UDP-N-acetylmuramoyl-L-alanyl-gamma-D-glutamyl-meso-2,6-diaminopimelate. ATP + UDP-N-acetylmuramoyl-L-alanyl-D-glutamate + meso-2,6-Diaminoheptanedioate <=> ADP + Orthophosphate + UDP-N-acetylmuramoyl-L-alanyl-gamma-D-glutamyl-meso-2,6-diaminopimelate (R02788, EC 6.3.2.13). Catalysed by UDP-N-acetylmuramoyl-L-alanyl-D-glutamate--2,6-diaminopimelate ligase: murE (HMPREF0462_1477).
  UDP-N-acetylmuramoyl-L-alanyl-gamma-D-glutamyl-meso-2,6-diaminopimelate + D-Alanyl-D-alanine => UDP-N-acetylmuramoyl-L-alanyl-D-glutamyl-6-carboxy-L-lysyl-D-alanyl-D-alanine. ATP + UDP-N-acetylmuramoyl-L-alanyl-gamma-D-glutamyl-meso-2,6-diaminopimelate + D-Alanyl-D-alanine <=> ADP + Orthophosphate + UDP-N-acetylmuramoyl-L-alanyl-D-glutamyl-6-carboxy-L-lysyl-D-alanyl-D-alanine (R04617, EC 6.3.2.10). Catalysed by UDP-N-acetylmuramoyl-tripeptide--D-alanyl-D-alanine ligase: HMPREF0462_0670.
  UDP-N-acetylmuramoyl-L-alanyl-D-glutamyl-6-carboxy-L-lysyl-D-alanyl-D-alanine + di-trans,poly-cis-Undecaprenyl phosphate => Undecaprenyl-diphospho-N-acetylmuramoyl-L-alanyl-D-glutamyl-meso-2,6-diaminopimeloyl-D-alanyl-D-alanine. UDP-N-acetylmuramoyl-L-alanyl-D-glutamyl-6-carboxy-L-lysyl-D-alanyl-D-alanine + di-trans,poly-cis-Undecaprenyl phosphate <=> UMP + Undecaprenyl-diphospho-N-acetylmuramoyl-L-alanyl-D-glutamyl-meso-2,6-diaminopimeloyl-D-alanyl-D-alanine (R05630, EC 2.7.8.13). Catalysed by phospho-N-acetylmuramoyl-pentapeptide-transferase: mraY.
  Undecaprenyl-diphospho-N-acetylmuramoyl-L-alanyl-D-glutamyl-meso-2,6-diaminopimeloyl-D-alanyl-D-alanine => Undecaprenyl-diphospho-N-acetylmuramoyl-(N-acetylglucosamine)-L-alanyl-D-glutamyl-meso-2,6-diaminopimeloyl-D-alanyl-D-alanine. Undecaprenyl-diphospho-N-acetylmuramoyl-L-alanyl-D-glutamyl-meso-2,6-diaminopimeloyl-D-alanyl-D-alanine + UDP-N-acetyl-alpha-D-glucosamine <=> Undecaprenyl-diphospho-N-acetylmuramoyl-(N-acetylglucosamine)-L-alanyl-D-glutamyl-meso-2,6-diaminopimeloyl-D-alanyl-D-alanine + UDP (R05032, EC 2.4.1.227). Catalysed by UDP-N-acetylglucosamine--N-acetylmuramyl-(pentapeptide) pyrophosphoryl-undecaprenol N-acetylglucosamine transferase: murG.
  UDP-N-acetyl-3-(1-carboxyvinyl)-D-glucosamine => UDP-N-acetylmuramate. UDP-N-acetylmuramate + NADP+ <=> UDP-N-acetyl-3-(1-carboxyvinyl)-D-glucosamine + NADPH + H+ (R03192, EC 1.3.1.98). Catalysed by UDP-N-acetylmuramate dehydrogenase: murB.
  D-Alanine <=> D-Alanyl-D-alanine. ATP + 2 D-Alanine <=> ADP + Orthophosphate + D-Alanyl-D-alanine (R01150, EC 6.3.2.4). Catalysed by D-alanine-D-alanine ligase: HMPREF0462_0672.
  trans,trans-Farnesyl diphosphate => di-trans,poly-cis-Undecaprenyl diphosphate. trans,trans-Farnesyl diphosphate + 8 Isopentenyl diphosphate <=> di-trans,poly-cis-Undecaprenyl diphosphate + 8 Diphosphate (R06447, EC 2.5.1.31). Catalysed by undecaprenyl diphosphate synthase: uppS (HMPREF0462_1235).
  di-trans,poly-cis-Undecaprenyl diphosphate => di-trans,poly-cis-Undecaprenyl phosphate. di-trans,poly-cis-Undecaprenyl diphosphate + H2O <=> di-trans,poly-cis-Undecaprenyl phosphate + Orthophosphate (R05627, EC 3.6.1.27). Catalysed by undecaprenyl-diphosphatase: HMPREF0462_0557.

## Other genes on the map
  HMPREF0462_0817: penicillin-binding protein, 1A family [K05366; EC 2.4.99.28, 3.4.16.4]
  mrdA (HMPREF0462_1589): penicillin-binding protein 2 [K05515; EC 3.4.16.4]
  HMPREF0462_1581: penicillin-binding protein, transpeptidase domain protein [K03587; EC 3.4.16.4]

This pathway is Peptidoglycan biosynthesis - Helicobacter pylori 83.
KEGG pathway hpx00550
Class: Metabolism > Glycan biosynthesis and metabolism
